# Biosynthesis of nucleotide sugars - Lactobacillus helveticus H10
KEGG pathway lhl01250
Organism: Lactobacillus helveticus H10 (Prokaryotes > Bacteria > Bacilli > Lactobacillus)
The steps and any description are KEGG's general ones. This genome's genes are matched to them by orthology.
Class: Pathway map

[UDP-MurNAc biosynthesis, Fru-6P => UDP-MurNAc (module M00995, complete in this genome)]
1. D-Fructose 6-phosphate => D-Glucosamine 6-phosphate. L-Glutamine + D-Fructose 6-phosphate <=> L-Glutamate + D-Glucosamine 6-phosphate (R00768, EC 2.6.1.16). Catalysed by glutamine---fructose-6-phosphate transaminase (isomerizing): LBHH_1635.
2. D-Glucosamine 6-phosphate => alpha-D-Glucosamine 1-phosphate. alpha-D-Glucosamine 1-phosphate <=> D-Glucosamine 6-phosphate (R02060, EC 5.4.2.10). Catalysed by phosphoglucosamine mutase: glmM (LBHH_1401).
3. alpha-D-Glucosamine 1-phosphate => N-Acetyl-alpha-D-glucosamine 1-phosphate. Acetyl-CoA + alpha-D-Glucosamine 1-phosphate <=> CoA + N-Acetyl-alpha-D-glucosamine 1-phosphate (R05332, EC 2.3.1.157). Catalysed by bifunctional UDP-N-acetylglucosamine pyrophosphorylase / glucosamine-1-phosphate N-acetyltransferase: glmU (LBHH_0217).
4. N-Acetyl-alpha-D-glucosamine 1-phosphate => UDP-N-acetyl-alpha-D-glucosamine. UTP + N-Acetyl-alpha-D-glucosamine 1-phosphate <=> Diphosphate + UDP-N-acetyl-alpha-D-glucosamine (R00416, EC 2.7.7.23). Catalysed by bifunctional UDP-N-acetylglucosamine pyrophosphorylase / glucosamine-1-phosphate N-acetyltransferase: glmU.
5. UDP-N-acetyl-alpha-D-glucosamine => UDP-N-acetyl-3-(1-carboxyvinyl)-D-glucosamine. Phosphoenolpyruvate + UDP-N-acetyl-alpha-D-glucosamine <=> UDP-N-acetyl-3-(1-carboxyvinyl)-D-glucosamine + Orthophosphate (R00660, EC 2.5.1.7). Catalysed by UDP-N-acetylglucosamine 1-carboxyvinyltransferase: LBHH_0228.
6. UDP-N-acetyl-3-(1-carboxyvinyl)-D-glucosamine => UDP-N-acetylmuramate. UDP-N-acetylmuramate + NAD+ <=> UDP-N-acetyl-3-(1-carboxyvinyl)-D-glucosamine + NADH + H+ (R03191, EC 1.3.1.98). Catalysed by UDP-N-acetylmuramate dehydrogenase: murB (LBHH_1408). Alternatively: UDP-N-acetylmuramate + NADP+ <=> UDP-N-acetyl-3-(1-carboxyvinyl)-D-glucosamine + NADPH + H+ (R03192, EC 1.3.1.98). Catalysed by UDP-N-acetylmuramate dehydrogenase: murB.

[UDP-Gal biosynthesis, Gal => UDP-Gal (module M00554, complete in this genome)]
1. alpha-D-Galactose => alpha-D-Galactose 1-phosphate. ATP + alpha-D-Galactose <=> ADP + alpha-D-Galactose 1-phosphate (R01092, EC 2.7.1.6). Catalysed by galactokinase: LBHH_0635.
2. alpha-D-Galactose 1-phosphate => UDP-alpha-D-galactose. UDP-glucose + alpha-D-Galactose 1-phosphate <=> D-Glucose 1-phosphate + UDP-alpha-D-galactose (R00955, EC 2.7.7.12). Catalysed by UDPglucose--hexose-1-phosphate uridylyltransferase: LBHH_0636.

[UDP-Glc biosynthesis, Glc => UDP-Glc (module M00549, partly present)]
1. alpha-D-Glucose => alpha-D-Glucose 6-phosphate. Reaction R01786 or R02189. No gene is listed for this step.
2. alpha-D-Glucose 6-phosphate => D-Glucose 1-phosphate. D-Glucose 1-phosphate <=> alpha-D-Glucose 6-phosphate (R00959, EC 5.4.2.2). Catalysed by phosphoglucomutase: LBHH_1433.
3. D-Glucose 1-phosphate => UDP-glucose. UTP + D-Glucose 1-phosphate <=> Diphosphate + UDP-glucose (R00289, EC 2.7.7.9). Catalysed by UTP--glucose-1-phosphate uridylyltransferase: LBHH_1493, LBHH_1733.

[Further reactions]
* D-Fructose 6-phosphate <=> D-Mannose 6-phosphate. D-Mannose 6-phosphate <=> D-Fructose 6-phosphate (R00772, EC 5.3.1.8). Catalysed by mannose-6-phosphate isomerase: LBHH_1376.
* UDP-N-acetyl-alpha-D-glucosamine <=> UDP-N-acetyl-D-mannosamine (R00420, EC 5.1.3.14). Catalysed by UDP-N-acetylglucosamine 2-epimerase (non-hydrolysing): LBHH_1498.
* UDP-glucose <=> UDP-alpha-D-galactose (R00291, EC 5.1.3.2). Catalysed by UDP-glucose 4-epimerase: LBHH_0617.
* D-Glucose 1-phosphate => ADP-glucose. ATP + D-Glucose 1-phosphate <=> Diphosphate + ADP-glucose (R00948, EC 2.7.7.27). Catalysed by glucose-1-phosphate adenylyltransferase: LBHH_1434.
* alpha-D-Glucose 6-phosphate <=> D-Fructose 6-phosphate (R13199, EC 5.3.1.9). Catalysed by glucose-6-phosphate isomerase: pgi (LBHH_1369).
* D-Fructose => D-Fructose 6-phosphate. ATP + D-Fructose <=> ADP + D-Fructose 6-phosphate (R00760, EC 2.7.1.4). Catalysed by fructokinase: scrK (LBHH_0023).

[Modules complete in this genome]
* UDP-Gal biosynthesis, Gal => UDP-Gal (M00554)
* UDP-GlcNAc biosynthesis, prokaryotes, Fru-6P => UDP-GlcNAc (M00909)
* UDP-MurNAc biosynthesis, Fru-6P => UDP-MurNAc (M00995)
